A KEGG organism pathway
Organism: Rhodococcus sp. BH4 (Prokaryotes > Bacteria > Actinomycetota > Rhodococcus)
Projected from a reference pathway through KEGG orthologs, so not all of it need apply to this organism.
Only part of this genome's gene assignments is listed here.

Reactions:
- 2,5-Dioxopentanoate => 2-Oxoglutarate. 2,5-Dioxopentanoate + NAD+ + H2O <=> 2-Oxoglutarate + NADH + H+ (R11768, EC 1.2.1.-). Catalysed by alpha-ketoglutaric semialdehyde dehydrogenase: A0W34_26715.
- D-Ribulose 5-phosphate <=> D-Xylulose 5-phosphate (R01529, EC 5.1.3.1). Catalysed by ribulose-phosphate 3-epimerase: A0W34_14365.

This pathway is Pentose and glucuronate interconversions - Rhodococcus sp. BH4.
KEGG pathway rhbh00040
Class: Metabolism > Carbohydrate metabolism
